Pathway: Nicotinate and nicotinamide metabolism - Chryseobacterium sp. D764
KEGG pathway chrd00760
Organism: Chryseobacterium sp. D764 (Prokaryotes > Bacteria > Bacteroidota > Chryseobacterium)
Projected from a reference pathway through KEGG orthologs, so not all of it need apply to this organism.
Only part of this genome's gene assignments is listed here.
Class: Metabolism > Metabolism of cofactors and vitamins

## NAD biosynthesis, aspartate => quinolinate => NAD (module M00115, partly present)
1) L-Aspartate => Iminoaspartate. L-Aspartate + Oxygen <=> Iminoaspartate + Hydrogen peroxide (R00481, EC 1.4.3.16). Catalysed by L-aspartate oxidase: nadB (KYG33_16225).
2) Iminoaspartate => Quinolinate. Quinolinate + 2 H2O + Orthophosphate <=> Iminoaspartate + Glycerone phosphate (R04292, EC 2.5.1.72). Catalysed by quinolinate synthase: nadA (KYG33_10970).
3) Quinolinate => Nicotinate D-ribonucleotide. Nicotinate D-ribonucleotide + Diphosphate + CO2 <=> Quinolinate + 5-Phospho-alpha-D-ribose 1-diphosphate (R03348, EC 2.4.2.19). Catalysed by nicotinate-nucleotide pyrophosphorylase (carboxylating): nadC (KYG33_16220).
4) Nicotinate D-ribonucleotide <=> Deamino-NAD+. Reaction R03005.
5) Deamino-NAD+ => NAD+. ATP + Deamino-NAD+ + Ammonia <=> AMP + Diphosphate + NAD+ (R00189, EC 6.3.1.5). Catalysed by NAD+ synthase: nadE (KYG33_09280).

## Further reactions
- Nicotinate D-ribonucleotide <=> Nicotinate. Nicotinate D-ribonucleotide + Diphosphate + ADP + Orthophosphate <=> Nicotinate + 5-Phospho-alpha-D-ribose 1-diphosphate + ATP + H2O + H+ (R01724, EC 6.3.4.21). Catalysed by nicotinate phosphoribosyltransferase: pncB (KYG33_16870).
- Nicotinate D-ribonucleotide => Nicotinate D-ribonucleoside. Nicotinate D-ribonucleotide + H2O <=> Nicotinate D-ribonucleoside + Orthophosphate (R03346, EC 3.1.3.5). Catalysed by 5'/3'-nucleotidase: surE (KYG33_14745).
- Nicotinate D-ribonucleoside <=> Nicotinate. Nicotinate D-ribonucleoside + Orthophosphate <=> Nicotinate + alpha-D-Ribose 1-phosphate + H+ (R02295, EC 2.4.2.1). Catalysed by purine-nucleoside phosphorylase: deoD (KYG33_18690).
- Nicotinamide => Nicotinate. Nicotinamide + H2O <=> Nicotinate + Ammonia (R01268, EC 3.5.1.19). Catalysed by nicotinamidase/pyrazinamidase: pncA (KYG33_03345).
- Nicotinamide D-ribonucleotide => Nicotinamide-beta-riboside. Nicotinamide D-ribonucleotide + H2O <=> Nicotinamide-beta-riboside + Orthophosphate (R02323, EC 3.1.3.5). Catalysed by 5'/3'-nucleotidase: surE.
- Nicotinamide-beta-riboside <=> Nicotinamide. Nicotinamide-beta-riboside + Orthophosphate <=> Nicotinamide + alpha-D-Ribose 1-phosphate (R02294, EC 2.4.2.1). Catalysed by purine-nucleoside phosphorylase: deoD.
